Pathway: Methane metabolism - Sphingomonas sp. NBWT7
KEGG pathway spnw00680
Organism: Sphingomonas sp. NBWT7
Genes are placed on KEGG's reference pathway by orthology. The organism may not use every step.
Only part of this genome's gene assignments is listed here.
Class: Metabolism > Energy metabolism

## Reactions
* Acetate <=> Acetyl-CoA. ATP + Acetate + CoA <=> AMP + Diphosphate + Acetyl-CoA (R00235, EC 6.2.1.1). Catalysed by acetyl-CoA synthetase: acs (F1C10_08805).
* 2-Phospho-D-glycerate <=> 3-Phospho-D-glycerate (R01518, EC 5.4.2.11). Catalysed by 2,3-bisphosphoglycerate-dependent phosphoglycerate mutase: gpmA (F1C10_00590).
